AGORA2 Acinetobacter baumannii AB TG2022: Glutamate metabolism
Organism: Acinetobacter baumannii AB TG2022
10 reactions and 14 genes.

reaction | equation | compartment | EC | gene rule | PMID
glutamate racemase | D-Glutamate <-> L-glutamate | cytosol | 5.1.1.3 | 1221275.3.1775.peg or 1221275.3.1776.peg or 1221275.3.3485.peg | -
L-Alanine Transaminase | 2-Oxoglutarate + L-alanine <-> L-glutamate + Pyruvate | cytosol | 2.6.1.2 | 1221275.3.2005.peg or 1221275.3.3111.peg | -
Glutamine Synthetase | ATP + L-glutamate + Ammonium -> ADP + L-glutamine + proton + hydrogenphosphate | cytosol | 6.3.1.2 | 1221275.3.3670_18.peg | -
glutaminase | L-glutamine + Water -> L-glutamate + Ammonium | cytosol | 1.4.1.13, 1.4.7.1, 3.5.1.2, 3.5.1.38, 4.3.3.6, 6.3.4.2, 6.3.5.2, 6.3.5.4, 6.3.5.5 | 1221275.3.1508.peg | -
glutamate dehydrogenase (NADP) | L-glutamate + Water + Nicotinamide adenine dinucleotide phosphate <-> 2-Oxoglutarate + proton + Nicotinamide adenine dinucleotide phosphate - reduced + Ammonium | cytosol | 1.4.1.4 | 1221275.3.1843_8.peg | -
4-aminobutyrate transaminase | 4-Aminobutanoate + 2-Oxoglutarate -> L-glutamate + Succinic semialdehyde | cytosol | 2.6.1.19 | B772_RS0113320 | -
L-Glutamate:NADP+ oxidoreductase (transaminating) | 2 L-glutamate + Nicotinamide adenine dinucleotide phosphate <-> 2-Oxoglutarate + L-glutamine + proton + Nicotinamide adenine dinucleotide phosphate - reduced | cytosol | 1.4.1.13 | B772_RS0100535 and B772_RS0100530 | -
glutamate synthase (NADH2) | 2-Oxoglutarate + L-glutamine + proton + Nicotinamide adenine dinucleotide - reduced -> 2 L-glutamate + Nicotinamide adenine dinucleotide | cytosol | 1.4.1.13 | 1221275.3.101_1.peg or 1221275.3.102_2.peg | -
1-pyrroline-5-carboxylate dehydrogenase | 1-Pyrroline-5-carboxylate + 2 Water + Nicotinamide adenine dinucleotide -> L-glutamate + proton + Nicotinamide adenine dinucleotide - reduced | cytosol | 1.5.1.12 | B772_RS0102285 | -
1-pyrroline-5-carboxylate dehydrogenase | L-Glutamate 5-semialdehyde + Water + Nicotinamide adenine dinucleotide -> L-glutamate + 2 proton + Nicotinamide adenine dinucleotide - reduced | cytosol | 1.5.1.12 | B772_RS0102285 | -

Genes: B772_RS0113320, 1221275.3.2005.peg, 1221275.3.3111.peg, 1221275.3.3670_18.peg, 1221275.3.1843_8.peg, 1221275.3.1508.peg, B772_RS0100535, B772_RS0100530, 1221275.3.1775.peg, 1221275.3.1776.peg, 1221275.3.3485.peg, 1221275.3.101_1.peg, 1221275.3.102_2.peg, B772_RS0102285